Aminoacyl-tRNA biosynthesis in Arabidopsis thaliana
Subsystem of Model Exported from COBRA Toolbox (emilpaulitz/PCM), a genome-scale metabolic model of Arabidopsis thaliana. It holds 21 reactions and 15 genes.

1. L-alanine:tRNA(Ala) ligase (AMP-forming), EC 6.1.1.7
   Adenosine 5-triphosphate + L-Alanine + tRNA(Ala) => Diphosphate, Pyrophosphate + Adenosine 5-monophosphate + L-Alanyl-tRNA  (chloroplast)
   Genes: EMB1030 [At5g22800]
   Note: Imported from aragem model, gpr from Uniprot

2. L-Cysteine:tRNA(Cys) ligase (AMP-forming), EC 6.1.1.16
   Adenosine 5-triphosphate + Cysteine + tRNA(Cys) <=> Diphosphate, Pyrophosphate + Adenosine 5-monophosphate + L-Cysteinyl-tRNA(Cys)  (chloroplast)
   Genes: SYCO ARATH [At2g31170]

3. L-Methionine:tRNAMet ligase (AMP-forming), EC 6.1.1.10
   Adenosine 5-triphosphate + L-Methionine + tRNA(Met) <=> Diphosphate, Pyrophosphate + Adenosine 5-monophosphate + L-Methionyl-tRNA  (chloroplast)
   Genes: OVA1 [At3g55400]

4. L-Isoleucine:tRNA(Ile) ligase (AMP-forming), EC 6.1.1.5
   Adenosine 5-triphosphate + L-Isoleucine + tRNA(Ile) <=> Diphosphate, Pyrophosphate + Adenosine 5-monophosphate + L-Isoleucyl-tRNA(Ile)  (chloroplast)
   Genes: OVA2 [At5g49030]

5. L-Valine:tRNAVal ligase (AMP-forming), EC 6.1.1.9
   Adenosine 5-triphosphate + L-Valine + tRNA(Val) <=> Diphosphate, Pyrophosphate + Adenosine 5-monophosphate + L-Valyl-tRNA(Val)  (chloroplast)
   Genes: EMB2247 [At5g16715]

6. L-Tryptophan -tRNA(Trp) ligase (AMP-forming), EC 6.1.1.2
   Adenosine 5-triphosphate + L-Tryptophan + tRNA(Trp) <=> Diphosphate, Pyrophosphate + Adenosine 5-monophosphate + L-Tryptophanyl-tRNA(Trp)  (chloroplast)
   Genes: OVA4 [At2g25840]

7. L-glutamine:tRNA(Gln) ligase (AMP-forming), EC 6.1.1.18
   Adenosine 5-triphosphate + Glutamine + tRNA(Gln) <=> Diphosphate, Pyrophosphate + Adenosine 5-monophosphate + Glutaminyl-tRNA  (chloroplast)

8. L-histidine:tRNA(His) ligase (AMP-forming), EC 6.1.1.21
   Adenosine 5-triphosphate + L-Histidine + tRNA(His) <=> Diphosphate, Pyrophosphate + Adenosine 5-monophosphate + L-Histidyl-tRNA(His)  (chloroplast)

9. L-leucine:tRNA(Leu) ligase (AMP-forming), EC 6.1.1.4
   Adenosine 5-triphosphate + L-Leucine + tRNA(Leu) <=> Diphosphate, Pyrophosphate + Adenosine 5-monophosphate + L-Leucyl-tRNA  (chloroplast)

10. L-phenylalanine:tRNA(Ala) ligase (AMP-forming), EC 6.1.1.20
   Adenosine 5-triphosphate + Phenylalanine + tRNA(Phe) <=> Diphosphate, Pyrophosphate + Adenosine 5-monophosphate + L-Phenylalanyl-tRNA(Phe)  (chloroplast)

11. L-threonine:tRNA(Thr) ligase (AMP-forming), EC 6.1.1.3
   Adenosine 5-triphosphate + L-Threonine + tRNA(Thr) <=> Diphosphate, Pyrophosphate + Adenosine 5-monophosphate + L-Threonyl-tRNA(Thr)  (chloroplast)

12. L-arginine:tRNA(Arg) ligase (AMP-forming), EC 6.1.1.19
   Adenosine 5-triphosphate + L-Arginine + tRNA(Arg) => Diphosphate, Pyrophosphate + Adenosine 5-monophosphate + L-Arginyl-tRNA(Arg)  (chloroplast)
   Genes: emb1027 [At4g26300]
   Note: Imported from aragem model, gpr from Uniprot

13. glycine:tRNA(Gly) ligase (AMP-forming), EC 6.1.1.14
   Adenosine 5-triphosphate + Glycine + tRNA(Gly) => Diphosphate, Pyrophosphate + Adenosine 5-monophosphate + Glycyl-tRNA(Gly)  (chloroplast)
   Genes: EDD1 [At3g48110]
   Note: Imported from aragem model, gpr from Uniprot

14. L-serine:tRNA(Ser) ligase (AMP-forming), EC 6.1.1.11
   Adenosine 5-triphosphate + Serine + tRNA(Ser) => Diphosphate, Pyrophosphate + Adenosine 5-monophosphate + L-Seryl-tRNA(Ser)  (chloroplast)
   Genes: SRS [At1g11870]
   Note: Imported from aragem model, gpr from Uniprot

15. L-lysine:tRNALys ligase (AMP-forming), EC 6.1.1.6
   Adenosine 5-triphosphate + Lysine + tRNA(Lys) => Diphosphate, Pyrophosphate + Adenosine 5-monophosphate + L-Lysyl-tRNA  (chloroplast)
   Genes: OVA5 [At3g13490]
   Note: Imported from aragem model, gpr from Uniprot

16. L-asparagine:tRNA(Asn) ligase (AMP-forming), EC 6.1.1.22
   Adenosine 5-triphosphate + L-Asparagine + tRNA(Asn) => Diphosphate, Pyrophosphate + Adenosine 5-monophosphate + L-Asparaginyl-tRNA(Asn)  (chloroplast)
   Genes: NS1 [At4g17300]
   Note: Imported from aragem model, gpr from Uniprot

17. L-aspartate:tRNA(Asp) ligase (AMP-forming), EC 6.1.1.12, 6.1.1.23
   Adenosine 5-triphosphate + Aspartate + tRNA(Asp) => Diphosphate, Pyrophosphate + Adenosine 5-monophosphate + L-Aspartyl-tRNA(Asp)  (chloroplast)
   Genes: AT4G33760 [At4g33760]
   Note: Imported from aragem model, gpr from Uniprot

18. L-tyrosine:tRNA(Tyr) ligase (AMP-forming), EC 6.1.1.1
   Adenosine 5-triphosphate + L-Tyrosine + tRNA(Tyr) => Diphosphate, Pyrophosphate + Adenosine 5-monophosphate + L-Tyrosyl-tRNA(Tyr)  (chloroplast)
   Genes: EMB2768 [At3g02660]
   Note: Imported from aragem model, gpr from Uniprot

19. L-proline:tRNA(Pro) ligase (AMP-forming), EC 6.1.1.15
   Adenosine 5-triphosphate + L-Proline + tRNA(Pro) => Diphosphate, Pyrophosphate + Adenosine 5-monophosphate + L-Prolyl-tRNA(Pro)  (chloroplast)
   Genes: OVA6 [At5g52520]
   Note: Imported from aragem model, gpr from Uniprot

20. L-glutamate:tRNA(Gln) ligase (AMP-forming), EC 6.1.1.24
   Adenosine 5-triphosphate + Glutamate + tRNA(Gln) => Diphosphate, Pyrophosphate + Adenosine 5-monophosphate + L-Glutamyl-tRNA(Gln)  (chloroplast)
   Note: Evidence and GPR from Uniprot or BRENDA

21. Glu-tRNA(Gln):L-glutamine amido-ligase (ADP-forming), EC 6.3.5.7
   H2O, water + Adenosine 5-triphosphate + Glutamine + L-Glutamyl-tRNA(Gln) => Adenosine 5-diphosphate + Orthophosphate + Glutamate + H+, proton + Glutaminyl-tRNA  (chloroplast)
   Genes: AT3G25660 [At3g25660]
   Note: Evidence and GPR from Uniprot or BRENDA

Genes: EMB1030, emb1027, SYCO ARATH, EDD1, SRS, OVA5, OVA1, NS1, OVA2, EMB2247, AT4G33760, EMB2768, OVA4, OVA6, AT3G25660